One subsystem of AGORA2 Lactobacillus jensenii 115 3 CHN, a genome-scale metabolic model of Lactobacillus jensenii 115 3 CHN, version 2.01: 8 reactions and 6 genes.
Reactions are grouped by the subsystem they have in other AGORA2 strains.

reaction | equation | compartment | EC | gene rule | PMID
acyl-carrier protein synthase | apoprotein + CoA => acyl carrier protein + H+ + adenosine 3,5-bismonophosphate(4-) | cytoplasm | 2.7.8.7 | HMPREF0974_RS04860 | -
Pantothenate Kinase | ATP + (R)-Pantothenate => D-4-Phosphopantothenate + ADP + H+ | cytoplasm | 2.7.1.33 | 575605.3.1373_7.peg | -
Phosphopantothenate-Cysteine Ligase | D-4-Phosphopantothenate + ATP + L-cysteine => N-((R)-4-Phosphopantothenoyl)-L-cysteine + AMP + H+ + Diphosphate | cytoplasm | 6.3.2.-, 6.3.2.5 | HMPREF0974_RS00390 | -
Phosphopantothenoylcysteine Decarboxylase | N-((R)-4-Phosphopantothenoyl)-L-cysteine + H+ => CO2 + Pantetheine 4-phosphate | cytoplasm | 4.1.1.36 | 575605.3.134.peg | -
Phosphopantetheine Adenylyltransferase (Ec 2.7.7.3) | ATP + H+ + Pantetheine 4-phosphate => Dephospho-CoA + Diphosphate | cytoplasm | - | 575605.3.686_15.peg | -
Dephospho Coenzyme A Kinase | ATP + Dephospho-CoA => ADP + CoA + H+ | cytoplasm | 2.7.1.24 | 575605.3.548_12.peg | -
ATP:Pantothenate 4-Phosphotransferase | ATP + pantetheine <=> ADP + H+ + Pantetheine 4-phosphate | cytoplasm | 2.7.1.33 | 575605.3.1373_7.peg | -
(R)-4-Phosphopantothenate:L-Cysteine Ligase Ec:6.3.2.5 | D-4-Phosphopantothenate + CTP + L-cysteine => N-((R)-4-Phosphopantothenoyl)-L-cysteine + CMP + H+ + Diphosphate | cytoplasm | 6.3.2.5 | 575605.3.134.peg | -

Subsystem: CoA synthesis